Pathway: Cyanoamino acid metabolism - Pseudomonas aeruginosa M18
KEGG pathway paf00460
Organism: Pseudomonas aeruginosa M18 (Prokaryotes > Bacteria > other Gammaproteobacteria > Pseudomonas)
Derived from the reference map by orthology, which does not show that the pathway is active here.
Class: Metabolism > Metabolism of other amino acids

## Reactions
L-Asparagine => L-Aspartate. L-Asparagine + H2O <=> L-Aspartate + Ammonia (R00485, EC 3.5.1.1). Catalysed by L-asparaginase: ansA (PAM18_2787).
3-Cyano-L-alanine => gamma-Glutamyl-beta-cyanoalanine. 3-Cyano-L-alanine + L-Glutamate <=> gamma-Glutamyl-beta-cyanoalanine + H2O (R03970, EC 2.3.2.2). Catalysed by gamma-glutamyltranspeptidase / glutathione hydrolase: PAM18_0164, PAM18_0359, ggt (PAM18_3564).
3-Aminopropiononitrile => gamma-Glutamyl-beta-aminopropiononitrile. 3-Aminopropiononitrile + L-Glutamate <=> gamma-Glutamyl-beta-aminopropiononitrile + H2O (R03971, EC 2.3.2.2). Catalysed by gamma-glutamyltranspeptidase / glutathione hydrolase: PAM18_0164, PAM18_0359, ggt.
Dhurrin => (S)-4-Hydroxymandelonitrile. Dhurrin + H2O <=> (S)-4-Hydroxymandelonitrile + beta-D-Glucose (R10035, EC 3.2.1.21). Catalysed by beta-glucosidase: bglX (PAM18_3320).
Glycine <=> L-Serine. 5,10-Methylenetetrahydrofolate + Glycine + H2O <=> Tetrahydrofolate + L-Serine (R00945, EC 2.1.2.1). Catalysed by glycine hydroxymethyltransferase: glyA2 (PAM18_2589), glyA (PAM18_4696), glyA1 (PAM18_5535).
Glycine => Hydrogen cyanide. Glycine + 2 Acceptor <=> Hydrogen cyanide + CO2 + 2 Reduced acceptor (R05704, EC 1.4.99.5). Catalysed by hydrogen cyanide synthase HcnA: hcnA (PAM18_2842); hydrogen cyanide synthase HcnB: hcnB (PAM18_2841); hydrogen cyanide synthase HcnC: hcnC (PAM18_2840).
Prunasin => Mandelonitrile. Prunasin + H2O <=> Mandelonitrile + D-Glucose (R02558, EC 3.2.1.21). Catalysed by beta-glucosidase: bglX.
Amygdalin => Prunasin. Prunasin + D-Glucose <=> Amygdalin + H2O (R02985, EC 3.2.1.21). Catalysed by beta-glucosidase: bglX.
Lotaustralin => (2R)-2-Hydroxy-2-methylbutanenitrile. Lotaustralin + H2O <=> (2R)-2-Hydroxy-2-methylbutanenitrile + beta-D-Glucose (R10039, EC 3.2.1.21). Catalysed by beta-glucosidase: bglX.
Linamarin => Acetone cyanohydrin. Linamarin + H2O <=> Acetone cyanohydrin + beta-D-Glucose (R10040, EC 3.2.1.21). Catalysed by beta-glucosidase: bglX.
